Threonine and Lysine Metabolism in an organism or community that the file does not name
Subsystem of ST32122_grampos_2022gapclosed (jeremymchacon/comets_protocols), a genome-scale metabolic model of an organism or community that the file does not name. It holds 13 reactions and 22 genes.
The model file names no subsystems; reactions are grouped by the subsystem or pathway that their identifiers have in BiGG, VMH, KEGG or MetaCyc, so a group may be only a fragment of its pathway.

- L-Aspartate + ATP ⇌ 4-Phospho-L-aspartate + ADP in the cytosol. Aspartate kinase (EC 2.7.2.4), encoded by ST2767717109.
- L-Aspartate 4-semialdehyde + Nicotinamide adenine dinucleotide phosphate + Phosphate ⇌ 4-Phospho-L-aspartate + H+ + Nicotinamide adenine dinucleotide phosphate - reduced in the cytosol. Aspartate-semialdehyde dehydrogenase (EC 1.2.1.11), encoded by G_ST2767717108 or ST2767718913.
- L-Allo-threonine + Nicotinamide adenine dinucleotide phosphate ⇌ L-2-Amino-3-oxobutanoate + H+ + Nicotinamide adenine dinucleotide phosphate - reduced in the cytosol. L-allo-threonine dehydrogenase (EC 1.1.1.381), encoded by ST2767716893.
- L-Homoserine + Nicotinamide adenine dinucleotide phosphate ⇌ L-Aspartate 4-semialdehyde + H+ + Nicotinamide adenine dinucleotide phosphate - reduced in the cytosol. Homoserine dehydrogenase (NADPH) (EC 1.1.1.3), encoded by ST2767715991.
- L-Aspartate 4-semialdehyde + Pyruvate → 2,3-Dihydrodipicolinate + H+ + 2 H2O in the cytosol. Dihydrodipicolinate synthase, encoded by G_ST2767714301 or ST2767715532 or ST2767719074.
- 2,3-Dihydrodipicolinate + H+ + Nicotinamide adenine dinucleotide phosphate - reduced → Nicotinamide adenine dinucleotide phosphate + 2,3,4,5-Tetrahydrodipicolinate in the cytosol. Dihydrodipicolinate reductase (NADPH) (EC 1.3.1.26), encoded by ST2767715537.
- H2O + Succinyl-CoA + 2,3,4,5-Tetrahydrodipicolinate → Coenzyme A + N-Succinyl-2-L-amino-6-oxoheptanedioate in the cytosol. Tetrahydrodipicolinate succinylase (EC 2.3.1.117), encoded by ST2767719837.
- 2-Oxoglutarate + N-Succinyl-LL-2,6-diaminoheptanedioate ⇌ L-Glutamate + N-Succinyl-2-L-amino-6-oxoheptanedioate in the cytosol. Succinyldiaminopimelate transaminase (EC 2.6.1.17), encoded by G_ST2767716204 or ST2767717172.
- ATP + L-Homoserine → ADP + H+ + O-Phospho-L-homoserine in the cytosol. Homoserine kinase (EC 2.7.1.39), encoded by ST2767715989.
- H2O + O-Phospho-L-homoserine → Phosphate + L-Threonine in the cytosol. Threonine synthase (EC 4.2.3.1), encoded by G_ST2767715990 or ST2767717941.
- H2O + N-Succinyl-LL-2,6-diaminoheptanedioate → LL-2,6-Diaminoheptanedioate + Succinate in the cytosol. Succinyl-diaminopimelate desuccinylase (EC 3.5.1.18), encoded by G_ST2767714666 or ST2767716201 or ST2767720154.
- LL-2,6-Diaminoheptanedioate ⇌ Meso-2,6-Diaminoheptanedioate in the cytosol. Diaminopimelate epimerase (EC 5.1.1.7), encoded by ST2767715473.
- Meso-2,6-Diaminoheptanedioate + H+ → CO2 + L-Lysine in the cytosol. Diaminopimelate decarboxylase (EC 4.1.1.20), encoded by G_ST2767714095 or ST2767715992 or ST2767718391.